Path2Models BMID000000140880: Reactions with no subsystem (part 5 of 5)
Organism: Pelobacter propionicus (strain DSM 2379)
698 reactions and 496 genes.

reaction | equation | compartment | EC | gene rule | PMID
MNXR62049_i | nitrite + ferricytochrome <-> nitrate + ferrocytochrome | intracellular | 1.9.6.1 | - | -
MNXR57496_i | H(+) + ascorbate + L-dehydroascorbate <-> 2 Ascorbate radical | intracellular | 1.11.1.11 | - | -
MNXR56782_i | 2 H2O + 2 Ascorbate radical <-> 2 H(+) + 2 ascorbate + hydrogen peroxide | intracellular | 1.11.1.11 | - | -
MNXR22154_i | H(+) + 2 ascorbate + hydrogen peroxide <-> ascorbate + 2 H2O + L-dehydroascorbate | intracellular | 1.11.1.11 | - | -
MNXR22392_i | H(+) + H2O + L-dehydroascorbate <-> dehydroascorbate (bicyclic form) | intracellular | - | - | -
MNXR22391_i | H(+) + 2,3-diketogulonate <-> dehydroascorbate (bicyclic form) | intracellular | - | - | -
MNXR22393_i | 3 H(+) + L-threonate + oxalate(2-) <-> hydrogen peroxide + dehydroascorbate (bicyclic form) | intracellular | - | - | -
MNXR22397_i | 3 H(+) + cyclic-2,3-O-oxalyl-L-threonate <-> dehydroascorbate (bicyclic form) | intracellular | - | - | -
MNXR22911_i | H2O + a trans-2-enoyl-CoA <-> a (3R)-3-hydroxyacyl-CoA | intracellular | 4.2.1.119 | MetaCyc_GHL0_94_MONOMER | -
MNXR22956_i | a cis-2-enoyl-CoA + H2O <-> a (3R)-3-hydroxyacyl-CoA | intracellular | 4.2.1.17 | MetaCyc_GHL0_94_MONOMER | -
MNXR20332_i | a cis-3-enoyl-CoA <-> a trans-2-enoyl-CoA | intracellular | 5.3.3.8 | MetaCyc_GHL0_94_MONOMER | -
MNXR24218_i | L-lysinium(1+) <-> (R)-β-lysine | intracellular | 5.4.3.- | MetaCyc_GHL0_1090_MONOMER or MetaCyc_GHL0_1797_MONOMER | -
MNXR57101_i | H(+) + AMP + Thiamine diphosphate <-> ATP + thiamine(1+) | intracellular | 2.7.6.2 | - | -
MNXR5047_i | H2O + thiamine(1+) monophosphate(2-) <-> thiamine(1+) + phosphate | intracellular | 3.1.3.2 | MetaCyc_GHL0_2786_MONOMER | -
MNXR23879_i | H2O + a trans tetradec-2-enoyl-[acp] <-> an (3R)-3-hydroxymyristoyl-[acp] | intracellular | 4.2.1.59 | MetaCyc_GHL0_3071_MONOMER or MetaCyc_GHL0_477_MONOMER | -
MNXR23192_i | H(+) + HSO(3)(-) <-> HSO(3)(-) | intracellular | - | - | -
MNXR64198_i | thioredoxin <-> thioredoxin disulfide + 2 e(-) | intracellular | - | - | -
MNXR63596_i | thioredoxin + a protein-L-methionine-(S)-S-oxide <-> thioredoxin disulfide + H2O + L-methionine zwitterion | intracellular | 1.8.4.11 | MetaCyc_GHL0_2999_MONOMER | -
MNXR61744_i | H2O + a protein with N-terminal methionine <-> L-methionine zwitterion + a peptide | intracellular | 3.4.11.18 | MetaCyc_GHL0_712_MONOMER | -
MNXR61742_i | protein polypeptide chain <-> a peptide | intracellular | 3.4.11.15, 3.4.11.20, 3.4.11.21, 3.4.11.3, 3.4.11.6, 3.4.18.1, 3.4.21.-, 3.4.21.1, 3.4.21.10, 3.4.21.100, 3.4.21.102, 3.4.21.103, 3.4.21.106, 3.4.21.107, 3.4.21.108, 3.4.21.109, 3.4.21.112, 3.4.21.117, 3.4.21.118, 3.4.21.12, 3.4.21.19, 3.4.21.2, 3.4.21.20, 3.4.21.25, 3.4.21.26, 3.4.21.3, 3.4.21.34, 3.4.21.35, 3.4.21.36, 3.4.21.37, 3.4.21.39, 3.4.21.4, 3.4.21.48, 3.4.21.49, 3.4.21.50, 3.4.21.53, 3.4.21.57, 3.4.21.59, 3.4.21.61, 3.4.21.62, 3.4.21.63, 3.4.21.64, 3.4.21.65, 3.4.21.66, 3.4.21.67, 3.4.21.70, 3.4.21.71, 3.4.21.76, 3.4.21.78, 3.4.21.79, 3.4.21.80, 3.4.21.81, 3.4.21.82, 3.4.21.90, 3.4.21.91, 3.4.21.92, 3.4.21.93, 3.4.21.94, 3.4.21.96, 3.4.21.97, 3.4.21.99, 3.4.22.1, 3.4.22.10, 3.4.22.15, 3.4.22.16, 3.4.22.2, 3.4.22.25, 3.4.22.27, 3.4.22.3, 3.4.22.30, 3.4.22.31, 3.4.22.32, 3.4.22.33, 3.4.22.34, 3.4.22.35, 3.4.22.37, 3.4.22.38, 3.4.22.39, 3.4.22.41, 3.4.22.42, 3.4.22.43, 3.4.22.44, 3.4.22.46, 3.4.22.47, 3.4.22.48, 3.4.22.50, 3.4.22.51, 3.4.22.52, 3.4.22.6, 3.4.22.67, 3.4.22.7, 3.4.22.8, 3.4.23.1, 3.4.23.12, 3.4.23.16, 3.4.23.18, 3.4.23.19, 3.4.23.2, 3.4.23.20, 3.4.23.21, 3.4.23.22, 3.4.23.23, 3.4.23.24, 3.4.23.25, 3.4.23.26, 3.4.23.28, 3.4.23.29, 3.4.23.3, 3.4.23.30, 3.4.23.31, 3.4.23.32, 3.4.23.34, 3.4.23.40, 3.4.23.41, 3.4.23.42, 3.4.23.44, 3.4.23.47, 3.4.23.49, 3.4.23.5, 3.4.24.1, 3.4.24.11, 3.4.24.12, 3.4.24.15, 3.4.24.17, 3.4.24.18, 3.4.24.20, 3.4.24.21, 3.4.24.22, 3.4.24.23, 3.4.24.24, 3.4.24.25, 3.4.24.26, 3.4.24.27, 3.4.24.28, 3.4.24.29, 3.4.24.30, 3.4.24.31, 3.4.24.33, 3.4.24.34, 3.4.24.35, 3.4.24.36, 3.4.24.37, 3.4.24.38, 3.4.24.39, 3.4.24.40, 3.4.24.41, 3.4.24.42, 3.4.24.43, 3.4.24.44, 3.4.24.45, 3.4.24.46, 3.4.24.47, 3.4.24.48, 3.4.24.49, 3.4.24.50, 3.4.24.51, 3.4.24.52, 3.4.24.53, 3.4.24.54, 3.4.24.6, 3.4.24.60, 3.4.24.61, 3.4.24.62, 3.4.24.63, 3.4.24.65, 3.4.24.66, 3.4.24.67, 3.4.24.69, 3.4.24.72, 3.4.24.73, 3.4.24.74, 3.4.24.78, 3.4.24.81, 3.4.24.83, 3.4.24.85, 3.4.25.1, 5.3.4.1 | MetaCyc_GHL0_1198_MONOMER or MetaCyc_GHL0_2645_MONOMER or MetaCyc_GHL0_3264_MONOMER or MetaCyc_GHL0_2449_MONOMER | -
MNXR61806_i | H2O + peptidoglycan <-> N-acetylmuramate + a peptide | intracellular | 3.4.24.32, 3.5.1.28 | MetaCyc_GHL0_1073_MONOMER | -
MNXR61801_i | a cleaved type IV prepillin + a peptide <-> a type IV prepillin | intracellular | 3.4.23.43 | MetaCyc_GHL0_810_MONOMER or MetaCyc_GHL0_992_MONOMER | -
MNXR61809_i | H2O + a O-sialoglycoprotein <-> a peptide | intracellular | 3.4.24.57 | MetaCyc_GHL0_2533_MONOMER | -
MNXR61786_i | H2O + a peptide with a leader sequence <-> a leader sequence + a peptide | intracellular | 3.4.21.89 | MetaCyc_GHL0_2368_MONOMER | -
MNXR61811_i | a mitochondrial preprotein including a mitochondrial targeting sequence <-> a processed mitochondrial protein + a peptide | intracellular | 3.4.24.64 | MetaCyc_GHL0_37_MONOMER or MetaCyc_GHL0_2151_MONOMER | -
2'-Deoxyribonucleoside diphosphate:oxidized-thioredoxin 2'-oxidoreductase | thioredoxin + ribonucleoside diphosphate <-> thioredoxin disulfide + H2O + 2'-deoxyribonucleoside diphosphate | intracellular | 1.17.4.1 | MetaCyc_GHL0_2538_MONOMER | -
citrate hydroxymutase | isocitrate(3-) <-> citrate | intracellular | 4.2.1.3 | Ppro_1692 | -
3-isopropylmalate dehydratase | (2S)-2-isopropylmalate(2-) <-> (2R,3S)-3-isopropylmalate(2-) | intracellular | 4.2.1.33 | Ppro_0624 or Ppro_1926 or Ppro_0623 or Ppro_1927 or MetaCyc_GHL0_629_MONOMER or MetaCyc_GHL0_1960_MONOMER | -
MNXR2316_i | (6R)-5,10-methenyltetrahydrofolate + ADP + phosphate <-> (6S)-5-formyltetrahydrofolate(2-) + ATP | intracellular | 6.3.3.2 | MetaCyc_GHL0_3371_MONOMER | -
MNXR19648_i | an AP(apurinic or apyrimidinic) site created by glycosylic bond cleavage <-> AP site removed from DNA | intracellular | 3.1.21.2 | MetaCyc_GHL0_457_MONOMER | -
MNXR24435_i | trehalose-cis-keto-mono-mycolate + phosphate <-> 6-O-cis-keto-mycolyl-trehalose-6-phosphate + H2O | intracellular | 3.1.3.12 | MetaCyc_GHL0_3327_MONOMER | -
MNXR61487_i | a DNA containing 6-O-methylguanine + peptidyl-cysteine <-> DNA (without 6-O-methylguanine) + a protein-S-methyl-L-cysteine | intracellular | 2.1.1.63 | MetaCyc_GHL0_1362_MONOMER | -
MNXR24432_i | alpha,alpha'-trehalose 6-mycolate + phosphate <-> 6-O-mycolyl-trehalose-6-phosphate + H2O | intracellular | 3.1.3.12 | MetaCyc_GHL0_3327_MONOMER | -
MNXR63884_i | H2O + limit dextrin <-> alpha-maltotetraose + a debranched limit dextrin | intracellular | 3.2.1.33 | MetaCyc_GHL0_422_MONOMER | -
MNXR19762_i | beta-D-glucose + a debranched limit dextrin <-> a limit dextrin with short branches + H2O | intracellular | 3.2.1.33 | - | -
MNXR63669_i | limit dextrin <-> a limit dextrin with short branches | intracellular | 2.4.1.25 | MetaCyc_GHL0_1770_MONOMER or MetaCyc_GHL0_3321_MONOMER | -
MNXR37839_i | alpha-D-glucose 1-phosphate(2-) <-> a debranched limit dextrin + phosphate | intracellular | 2.4.1.1 | MetaCyc_GHL0_986_MONOMER or MetaCyc_GHL0_418_MONOMER or MetaCyc_GHL0_2276_MONOMER or MetaCyc_GHL0_3473_MONOMER | -
MNXR39737_i | alpha-maltotriose + alpha-D-glucose 1-phosphate(2-) <-> alpha-maltotetraose + phosphate | intracellular | 2.4.1.1 | MetaCyc_GHL0_986_MONOMER or MetaCyc_GHL0_418_MONOMER or MetaCyc_GHL0_2276_MONOMER or MetaCyc_GHL0_3473_MONOMER | -
MNXR37145_i | alpha-maltotetraose + alpha-D-glucose 1-phosphate(2-) <-> glycogen + phosphate | intracellular | 2.4.1.1 | MetaCyc_GHL0_986_MONOMER or MetaCyc_GHL0_418_MONOMER or MetaCyc_GHL0_2276_MONOMER or MetaCyc_GHL0_3473_MONOMER | -
MNXR61973_i | limit dextrin + alpha-D-glucose 1-phosphate(2-) <-> glycogen + phosphate | intracellular | 2.4.1.1 | MetaCyc_GHL0_986_MONOMER or MetaCyc_GHL0_418_MONOMER or MetaCyc_GHL0_2276_MONOMER or MetaCyc_GHL0_3473_MONOMER | -
MNXR63227_i | H2O + glycogen <-> linear maltodextrin | intracellular | 3.2.1.68 | MetaCyc_GHL0_422_MONOMER | -
1,4-alpha-D-Glucan:orthophosphate alpha-D-glucosyltransferase | linear maltodextrin + phosphate <-> linear maltodextrin + alpha-D-glucose 1-phosphate(2-) | intracellular | 2.4.1.1 | MetaCyc_GHL0_986_MONOMER or MetaCyc_GHL0_418_MONOMER or MetaCyc_GHL0_2276_MONOMER or MetaCyc_GHL0_3473_MONOMER | -
MNXR61690_i | alpha,alpha-trehalose + linear maltodextrin <-> a maltooligosyl-trehalose | intracellular | 3.2.1.141 | MetaCyc_GHL0_410_MONOMER or MetaCyc_GHL0_521_MONOMER or MetaCyc_GHL0_3326_MONOMER | -
MNXR61837_i | linear maltodextrin <-> a maltooligosyl-trehalose | intracellular | 5.4.99.15 | MetaCyc_GHL0_3324_MONOMER | -
MNXR62566_i | linear maltodextrin + alpha-D-glucose <-> linear maltodextrin + beta-maltose | intracellular | 2.4.1.25 | MetaCyc_GHL0_1770_MONOMER or MetaCyc_GHL0_3321_MONOMER | -
MNXR62565_i | starch + H2O <-> D-glucopyranose + linear maltodextrin + beta-maltose | intracellular | 3.2.1.- | MetaCyc_GHL0_410_MONOMER or MetaCyc_GHL0_521_MONOMER | -
MNXR39720_i | H2O + alpha-maltotriose <-> beta-maltose + alpha-D-glucose | intracellular | 3.2.1.20 | MetaCyc_GHL0_3320_MONOMER | -
MNXR36980_i | alpha,alpha-trehalose <-> beta-maltose | intracellular | 5.4.99.16 | MetaCyc_GHL0_3320_MONOMER | -
MNXR39730_i | beta-D-glucose + alpha-maltotetraose <-> alpha-maltotriose + beta-maltose | intracellular | 2.4.1.25 | MetaCyc_GHL0_1770_MONOMER or MetaCyc_GHL0_3321_MONOMER | -
MNXR61672_i | starch + H2O <-> glucose + beta-maltose | intracellular | 3.2.1.1 | MetaCyc_GHL0_410_MONOMER or MetaCyc_GHL0_521_MONOMER | -
MNXR62592_i | alpha-maltotriose + glucan <-> D-glucopyranose + glucan | intracellular | 2.4.1.25 | MetaCyc_GHL0_1770_MONOMER or MetaCyc_GHL0_3321_MONOMER | -
MNXR63785_i | H(+) + UDP + alpha,alpha-trehalose <-> D-glucopyranose + UDP-D-glucose(2-) | intracellular | - | MetaCyc_GHL0_3320_MONOMER | -
MNXR61900_i | H(+) + UDP + D-glucosyl-N-acylsphingosine <-> N-acylsphingosine + UDP-D-glucose(2-) | intracellular | 2.4.1.80 | MetaCyc_GHL0_567_MONOMER | -
MNXR63387_i | H(+) + UDP + D-glucosyl-N-acylsphingosine <-> UDP-D-glucose(2-) + a plant ceramide (I) | intracellular | 2.4.1.80 | MetaCyc_GHL0_567_MONOMER | -
MNXR63885_i | phosphate + alpha-D-glucose <-> alpha-D-glucose 1-phosphate(2-) + alpha-D-glucose | intracellular | 2.4.1.1 | MetaCyc_GHL0_986_MONOMER or MetaCyc_GHL0_418_MONOMER or MetaCyc_GHL0_2276_MONOMER or MetaCyc_GHL0_3473_MONOMER | -
MNXR14470_i | H2O + nigerose <-> 2 alpha-D-glucose | intracellular | 3.2.1.-, 3.2.1.20, 3.2.1.3 | MetaCyc_GHL0_27_MONOMER or MetaCyc_GHL0_1444_MONOMER or MetaCyc_GHL0_3325_MONOMER | -
MNXR61972_i | ADP + alpha-D-glucose <-> ADP-D-glucose + alpha-D-glucose | intracellular | 2.4.1.21 | MetaCyc_GHL0_293_MONOMER | -
alpha,alpha-trehalose:phosphate alpha-D-glucosyltransferase | alpha,alpha-trehalose + phosphate <-> alpha-D-glucose 1-phosphate(2-) + alpha-D-glucose | intracellular | 2.4.1.231 | MetaCyc_GHL0_3320_MONOMER | -
MNXR22483_i | a long-linear glucan + alpha-D-glucose <-> a short glucan | intracellular | 2.4.1.25 | MetaCyc_GHL0_1770_MONOMER or MetaCyc_GHL0_3321_MONOMER | -
MNXR22480_i | H2O + a long-linear glucan <-> a short glucan | intracellular | 3.2.1.1 | MetaCyc_GHL0_410_MONOMER or MetaCyc_GHL0_521_MONOMER | -
MNXR61734_i | H2O + alpha-D-glucose <-> alpha-maltohexaose + alpha-D-glucose | intracellular | 3.2.1.1, 3.2.1.98 | MetaCyc_GHL0_410_MONOMER or MetaCyc_GHL0_521_MONOMER | -
MNXR61869_i | H2O + alpha-D-glucose <-> alpha-maltopentaose + alpha-D-glucose | intracellular | 3.2.1.1 | MetaCyc_GHL0_410_MONOMER or MetaCyc_GHL0_521_MONOMER | -
MNXR37629_i | a long-linear glucan + phosphate <-> a long-linear glucan + alpha-D-glucose 1-phosphate(2-) | intracellular | 2.4.1.1 | MetaCyc_GHL0_986_MONOMER or MetaCyc_GHL0_418_MONOMER or MetaCyc_GHL0_2276_MONOMER or MetaCyc_GHL0_3473_MONOMER | -
MNXR37560_i | a linear malto-oligosaccharide + phosphate <-> a linear malto-oligosaccharide + alpha-D-glucose 1-phosphate(2-) | intracellular | 2.4.1.1 | MetaCyc_GHL0_986_MONOMER or MetaCyc_GHL0_418_MONOMER or MetaCyc_GHL0_2276_MONOMER or MetaCyc_GHL0_3473_MONOMER | -
MNXR37313_i | beta-D-glucose 1-phosphate(2-) <-> alpha-D-glucose 1-phosphate(2-) | intracellular | - | - | -
MNXR24436_i | trehalose-trans-keto-mono-mycolate + phosphate <-> 6-O-trans-keto-mycolyl-trehalose-6-phosphate + H2O | intracellular | 3.1.3.12 | MetaCyc_GHL0_3327_MONOMER | -
MNXR21182_i | 4 H2O + 2 a peptidoglycan dimer (mycobacteria) <-> H(+) + a peptidoglycan with D,D cross-links (mycobacteria) + 4 D-alanine zwitterion + ω, mono-trans,octa-cis-decaprenyl diphosphate | intracellular | - | MetaCyc_GHL0_80_MONOMER | -
MNXR21372_i | H(+) + ω, mono-trans,octa-cis-decaprenyl diphosphate + a peptidoglycan dimer (mycobacteria) <-> 2 N-acetylglucosamine--N-acetylmuramyl-(pentapeptide) pyrophosphoryl-decaprenol | intracellular | 2.4.1.- | MetaCyc_GHL0_80_MONOMER | -
MNXR21181_i | 4 H2O + 2 a peptidoglycan dimer (mycobacteria) <-> H(+) + a peptidoglycan with L,D cross-links (mycobacteria) + 4 D-alanine zwitterion + ω, mono-trans,octa-cis-decaprenyl diphosphate | intracellular | - | - | -
MNXR62348_i | a peptidoglycan dimer (meso-diaminopimelate containing) + 2 H2O <-> a peptidoglycan with D,D cross-links (meso-diaminopimelate containing) + 2 D-alanine zwitterion + Undecaprenyl diphosphate | intracellular | 3.4.16.4 | MetaCyc_GHL0_3352_MONOMER | -
MNXR61525_i | undecaprenyldiphosphonato-N-acetyl-(N-acetylglucosaminyl)muramoyl-L-alanyl-gamma-D-glutamyl-L-lysyl-D-alanyl-D-alanine + peptidoglycan <-> peptidoglycan + Undecaprenyl diphosphate | intracellular | 2.4.1.129 | MetaCyc_GHL0_80_MONOMER or MetaCyc_GHL0_2585_MONOMER or MetaCyc_GHL0_3252_MONOMER or MetaCyc_GHL0_3352_MONOMER | -
MNXR62355_i | H(+) + a peptidoglycan dimer (tetrapeptide) + Undecaprenyl diphosphate <-> 2 N-acetylmuramoyl-L-alanyl-D-isoglutaminyl-N-(β-D-asparaginyl)-L-lysyl-D-alanine-diphosphoundecaprenyl-N-acetylglucosamine | intracellular | 2.4.1.129 | MetaCyc_GHL0_80_MONOMER or MetaCyc_GHL0_2585_MONOMER or MetaCyc_GHL0_3252_MONOMER or MetaCyc_GHL0_3352_MONOMER | -
MNXR62347_i | H(+) + a peptidoglycan dimer (S. aureus) + Undecaprenyl diphosphate <-> 2 undecaprenyldiphospho-N-acetyl-(N-acetylglucosaminyl)muramoyl-L-alanyl-D-isoglutaminyl-(glycyl)5-L-lysyl-D-alanyl-D-alanine | intracellular | 2.4.1.129 | MetaCyc_GHL0_80_MONOMER or MetaCyc_GHL0_2585_MONOMER or MetaCyc_GHL0_3252_MONOMER or MetaCyc_GHL0_3352_MONOMER | -
MNXR63920_i | H(+) + a peptidoglycan dimer (meso-diaminopimelate containing) + Undecaprenyl diphosphate <-> 2 N-acetylmuramoyl-L-alanyl-D-glutamyl-meso-2,6-diaminopimelyl-D-alanyl-D-alanine-diphosphoundecaprenyl-N-acetylglucosamine | intracellular | 2.4.1.129 | MetaCyc_GHL0_80_MONOMER or MetaCyc_GHL0_2585_MONOMER or MetaCyc_GHL0_3252_MONOMER or MetaCyc_GHL0_3352_MONOMER | -
MNXR62357_i | H(+) + a peptidoglycan dimer (E. faeciums) + Undecaprenyl diphosphate <-> 2 N-acetylmuramoyl-L-alanyl-D-isoglutaminyl-N-(β-D-asparaginyl)-L-lysyl-D-alanyl-D-alanine-diphosphoundecaprenyl-N-acetylglucosamine | intracellular | 2.4.1.129 | MetaCyc_GHL0_80_MONOMER or MetaCyc_GHL0_2585_MONOMER or MetaCyc_GHL0_3252_MONOMER or MetaCyc_GHL0_3352_MONOMER | -
MNXR24433_i | trehalose-cis-methoxy-mono-mycolate + phosphate <-> 6-O-cis-methoxy-mycolyl-trehalose-6-phosphate + H2O | intracellular | 3.1.3.12 | MetaCyc_GHL0_3327_MONOMER | -
MNXR48354_i | a tRNA pseudouridine38-40 <-> a tRNA uridine38-40 | intracellular | 5.4.99.12 | MetaCyc_GHL0_569_MONOMER or MetaCyc_GHL0_3001_MONOMER or MetaCyc_GHL0_3253_MONOMER or MetaCyc_GHL0_3440_MONOMER | -
MNXR24434_i | trehalose-trans-methoxy-mono-mycolate + phosphate <-> 6-O-trans-methoxy-mycolyl-trehalose-6-phosphate + H2O | intracellular | 3.1.3.12 | MetaCyc_GHL0_3327_MONOMER | -
MNXR49662_i | cellodextrin <-> cellulose + H2O | intracellular | 3.2.1.4 | MetaCyc_GHL0_27_MONOMER or MetaCyc_GHL0_1444_MONOMER or MetaCyc_GHL0_3325_MONOMER | -
MNXR9339_i | H2O + adenosylcobalamin 5'-phosphate <-> adenosylcobalamin + phosphate | intracellular | 3.1.3.73 | MetaCyc_GHL0_1570_MONOMER | -
MNXR23441_i | 6 H(+) + 5-hydroxy-6-methylpyridine-3,4-dicarboxylate <-> 5-formyl-3-hydroxy-2-methylpyidine-4-carboxylate + H2O | intracellular | - | - | -
MNXR23442_i | H(+) + 4-pyridoxate <-> 5-formyl-3-hydroxy-2-methylpyidine-4-carboxylate | intracellular | - | - | -
beta-Lactamhydrolase | beta-lactam + H2O <-> a substituted β-amino acid | intracellular | 3.5.2.6 | MetaCyc_GHL0_184_MONOMER | -
MNXR24324_i | AMP + RNase II substrate with no poly-A tail <-> RNase II poly-A substrate mRNA | intracellular | 3.1.13.1 | MetaCyc_GHL0_352_MONOMER or MetaCyc_GHL0_454_MONOMER or MetaCyc_GHL0_3064_MONOMER or MetaCyc_GHL0_1184_MONOMER | -
MNXR20037_i | a cis-Δ3-decenoyl-[acp] <-> a trans-Δ2-decenoyl-[acp] | intracellular | 5.3.3.14 | - | -
MNXR24194_i | a DNA segment <-> a DNA segment in reverse orientation | intracellular | 5.99.1.- | MetaCyc_GHL0_3176_MONOMER or MetaCyc_GHL0_3236_MONOMER | -
MNXR24228_i | GlcNAc-1,6-anhMurNAc-L-Ala-γ-D-Glu-DAP-D-Ala + H2O <-> N-acetyl-β-D-glucosamine(anhydrous)-N-acetylmuramate + L-alanyl-gamma-D-glutamyl-meso-diaminopimelate-D-alanine | intracellular | 3.5.1.28 | MetaCyc_GHL0_1073_MONOMER | -
D-glycero-beta-D-manno-heptose-7-phosphate aldose-ketose-isomerase | sedoheptulose 7-phosphate(2-) <-> D-glycero-D-manno-heptose 7-phosphate | intracellular | 5.3.1.28 | MetaCyc_GHL0_3651_MONOMER | -
MNXR58824_i | H(+) + D-glycero-beta-D-manno-heptose 1,7-bisphosphate + ADP <-> D-glycero-D-manno-heptose 7-phosphate + ATP | intracellular | 2.7.1.167 | MetaCyc_GHL0_3650_MONOMER | -
MNXR20822_i | a (R)-3-hydroxycerotoyl-[acp] <-> a trans-hexacos-2-enoyl-[acp] + H2O | intracellular | 2.3.1.- | - | -
MNXR63871_i | ADP + single-stranded DNA + phosphate <-> a supercoiled duplex DNA + ATP | intracellular | - | MetaCyc_GHL0_513_MONOMER or MetaCyc_GHL0_538_MONOMER or MetaCyc_GHL0_1010_MONOMER or MetaCyc_GHL0_1163_MONOMER or MetaCyc_GHL0_1906_MONOMER or MetaCyc_GHL0_2558_MONOMER or MetaCyc_GHL0_2577_MONOMER or MetaCyc_GHL0_3516_MONOMER or MetaCyc_GHL0_3646_MONOMER | -
MNXR22368_i | 3-oxo-24-ethyl-cholest-5-ene <-> 3-oxo-24-ethyl-cholest-4-ene | intracellular | 5.3.3.1 | - | -
D-arabinose-5-phosphate aldose-ketose-isomerase | D-arabinose 5-phosphate <-> D-ribulose 5-phosphate(2-) | intracellular | 5.3.1.13 | MetaCyc_GHL0_979_MONOMER | -
MNXR24206_i | an insertion sequence element IS30 <-> an insertion sequence IS30 with integrated transposon | intracellular | 2.7.7.- | MetaCyc_GHL0_2602_MONOMER or MetaCyc_GHL0_3622_MONOMER | -
MNXR24028_i | H2O + arsenite(1-) + an oxidized glutaredoxin <-> a reduced glutaredoxin + arsenate(2-) | intracellular | 1.20.4.1 | MetaCyc_GHL0_852_MONOMER | -
MNXR22478_i | starch + H2O <-> a large-branched glucan | intracellular | 3.2.1.1 | MetaCyc_GHL0_410_MONOMER or MetaCyc_GHL0_521_MONOMER | -
MNXR61838_i | ATP + double-stranded DNA <-> a negatively supercoiled DNA + ADP + phosphate | intracellular | 5.99.1.3 | MetaCyc_GHL0_5_MONOMER or MetaCyc_GHL0_4_MONOMER | -
MNXR20040_i | a negatively supercoiled DNA <-> a relaxed DNA | intracellular | 5.99.1.2 | MetaCyc_GHL0_532_MONOMER | -
MNXR62606_i | H2O + Asn-tRNA(Asn) <-> 2 H(+) + L-asparagine zwitterion + tRNA(Asn) | intracellular | 3.1.1.29 | MetaCyc_GHL0_755_MONOMER | -
MNXR61873_i | H2O + N-substituted aminoacyl-tRNA <-> an N-substituted amino acid + polynucleotide | intracellular | 3.1.1.29 | MetaCyc_GHL0_755_MONOMER | -
MNXR61951_i | H(+) + dTDP + alpha-D-FucNAc4-(1->4)-beta-D-ManNAcA-(1->4)-D-GlcNAc-undecaprenyl diphosphate <-> beta-D-ManNAcA-(1->4)-alpha-D-GlcNAc-1-diphospho-ditrans,octacis-undecaprenol + dTDP-4-acetamido-4,6-dideoxy-D-galactose | intracellular | 2.4.1.- | - | -
MNXR63873_i | single-stranded DNA <-> a short RNA Segment | intracellular | 2.7.7.- | MetaCyc_GHL0_3786_MONOMER or MetaCyc_GHL0_3105_MONOMER | -
MNXR21330_i | H2O + 4-coumaroyl-CoA <-> 3-(4-hydroxyphenyl)-3-hydroxy-propionyl-CoA | intracellular | 4.2.1.17 | MetaCyc_GHL0_94_MONOMER | -
benzoyl-CoA:benzyl alcohol O-benzoyltransferase | CoA + benzyl benzoate <-> benzoyl-CoA + benzyl alcohol | intracellular | 2.3.1.196 | - | -
MNXR9766_i | H2O + benzoyl-CoA <-> H(+) + CoA + benzoate | intracellular | 3.1.2.23 | - | -
MNXR21353_i | H2O + benzyl benzoate <-> H(+) + benzoate + benzyl alcohol | intracellular | - | - | -
ATP:protein phosphotransferase | ATP + protein polypeptide chain <-> a phosphoprotein + ADP | intracellular | 2.7.1.13, 2.7.11.1, 2.7.11.10, 2.7.11.11, 2.7.11.12, 2.7.11.13, 2.7.11.17, 2.7.11.21, 2.7.11.22, 2.7.11.24, 2.7.11.25, 2.7.11.30, 2.7.11.8, 2.7.11.9, 2.7.12.1, 2.7.12.2 | MetaCyc_GHL0_986_MONOMER or MetaCyc_GHL0_1750_MONOMER or MetaCyc_GHL0_1753_MONOMER or MetaCyc_GHL0_2967_MONOMER | -
MNXR49336_i | peptidylproline (ω = 180) <-> peptidylproline (ω = 0) | intracellular | 5.2.1.8 | MetaCyc_GHL0_23_MONOMER or MetaCyc_GHL0_574_MONOMER or MetaCyc_GHL0_2549_MONOMER or MetaCyc_GHL0_2960_MONOMER or MetaCyc_GHL0_3058_MONOMER or MetaCyc_GHL0_3648_MONOMER or MetaCyc_GHL0_2779_MONOMER | -
MNXR11325_i | H(+) + GMP(3-) + adenosylcobalamin 5'-phosphate <-> adenosylcobinamide-GDP + alpha-ribazole 5'-phosphate(2-) | intracellular | 2.7.8.26 | MetaCyc_GHL0_2856_MONOMER | -
MNXR9565_i | H(+) + H2O + guanidine + (S)-1-pyrroline-5-carboxylate <-> H(+) + N(omega)-hydroxyarginine | intracellular | 1.14.11.34 | - | -
MNXR19561_i | H(+) + ADP + a protein-L-tyrosine phosphate <-> ATP + a [protein]-L-tyrosine | intracellular | 2.7.10.1, 2.7.10.2 | MetaCyc_GHL0_2513_MONOMER | -
MNXR63856_i | sn-glycerol 1-phosphate(2-) + a diacylglycerol prolipoprotein <-> a prolipoprotein + sn-glycerol 3-phosphate(2-) | intracellular | - | MetaCyc_GHL0_1730_MONOMER | -
MNXR61799_i | a prolipoprotein + H2O <-> a cleaved lipoprotein signal peptide + lipoprotein | intracellular | 3.4.23.36 | MetaCyc_GHL0_3656_MONOMER | -
RXN-13805 | hexadecanedioyl-CoA: C37H60N7O19P3S + sn-glycerol 3-phosphate(2-) <-> CoA + 1-C16:0-DCA-2-LPA: C19H35O9P | intracellular | - | MetaCyc_GHL0_1773_MONOMER | -
MNXR19655_i | DNA combined with exogenous DNA to form a recombinational junction <-> resolution of recombinational junction formation of two intact strands | intracellular | 3.1.22.4 | MetaCyc_GHL0_2720_MONOMER or MetaCyc_GHL0_2359_MONOMER | -
MNXR62102_i | ATP + cob(I)yrinate a,c-diamide <-> adenosylcob(III)yrinate a,c-diamide + triphosphate(4-) | intracellular | 2.5.1.17 | MetaCyc_GHL0_390_MONOMER or MetaCyc_GHL0_1643_MONOMER | -
MNXR63859_i | double-stranded DNA <-> a 5'-phosphooligonucleotide | intracellular | 3.1.11.5 | MetaCyc_GHL0_2184_MONOMER or MetaCyc_GHL0_2185_MONOMER or MetaCyc_GHL0_186_MONOMER or MetaCyc_GHL0_1897_MONOMER or MetaCyc_GHL0_2186_MONOMER | -
MNXR63918_i | H2O + 3-trans,5-cis-tetradecadienoyl-CoA <-> H(+) + CoA + 3-trans,5-cis-tetradecadienoate | intracellular | 3.1.2.- | - | -
MNXR63919_i | 3-trans,5-cis-tetradecadienoyl-CoA <-> 2-trans,5-cis-tetradecadienoyl-CoA | intracellular | - | - | -
MNXR24269_i | H2O + 2-trans,5-cis-tetradecadienoyl-CoA <-> 3-hydroxy-5-cis-tetradecenoyl-CoA | intracellular | - | MetaCyc_GHL0_94_MONOMER | -
RXN-14006 | S-methyl-5-thio-D-ribulose 1-phosphate(2-) <-> 1-methylthio-xylulose 5-phosphate: C6H11O7PS | intracellular | - | - | -
MNXR61929_i | cyclobutadipyrimidine <-> DNA-Adjacent-Pyrimidines | intracellular | 4.1.99.3 | MetaCyc_GHL0_2046_MONOMER | -
MNXR19906_i | cleaved repressor LexA <-> repressor LexA | intracellular | 3.4.21.88 | MetaCyc_GHL0_192_MONOMER or MetaCyc_GHL0_1598_MONOMER or MetaCyc_GHL0_1934_MONOMER | -
MNXR24096_i | H(+) + 3-isopropenyl-6-oxoheptanoate <-> 7-hydroxy-4-isopropenyl-7-methyloxepan-2-one | intracellular | 1.14.13.105 | - | -
MNXR63184_i | 2-acylglycerol <-> a monoacylglycerol | intracellular | - | - | -
MNXR24139_i | an AP(apurinic or apyrimidinic) site created by glycosylic bond cleavage <-> a damaged DNA (purine or pyrimidine) | intracellular | 3.2.2.23 | MetaCyc_GHL0_3667_MONOMER | -
MNXR22398_i | 2,3-diketogulonate <-> 2-carboxy-L-xylonolactone | intracellular | - | - | -
MNXR22399_i | H2O + 2-carboxy-L-xylonolactone <-> H(+) + 2-carboxy-L-threo-pentonate | intracellular | - | - | -
MNXR22400_i | cyclic- 3,4-O-oxalyl-L-threonate <-> cyclic-2,3-O-oxalyl-L-threonate | intracellular | - | - | -
MNXR24544_i | a (R)-3-hydroxylignoceroyl-[acp] <-> a trans-tetracos-2-enoyl-[acp] + H2O | intracellular | 2.3.1.- | - | -
MNXR24494_i | a (R)-3-hydroxyarachidoyl-[acp] <-> a trans-eicos-2-enoyl-[acp] + H2O | intracellular | 2.3.1.- | - | -
MNXR24216_i | 3-methyladenine + a DNA containing a purinic site <-> a DNA with alkylated adenine + H2O | intracellular | 3.2.2.20 | MetaCyc_GHL0_3640_MONOMER | -
MNXR24190_i | a 3' half-tRNA molecule with a hydroxyl on its 5' end <-> a ligated tRNA | intracellular | 6.5.1.- | MetaCyc_GHL0_2561_MONOMER | -
MNXR22310_i | cholest-4-en-3-one <-> cholest-5-en-3-one | intracellular | 5.3.3.1 | MetaCyc_GHL0_3174_MONOMER | -
BIOMASS_REACTION | glycine + L-tyrosine zwitterion + L-aspartate(1-) + L-lysinium(1+) + L-threonine zwitterion + L-isoleucine zwitterion + L-leucine zwitterion + L-valine zwitterion + L-argininium(1+) + L-asparagine zwitterion + glutamate(1-) + L-glutamine zwitterion + L-proline + L-histidine zwitterion + L-alanine zwitterion + L-serine + L-cysteine zwitterion + L-methionine zwitterion + L-phenylalanine + L-tryptophan zwitterion + AMP + GMP(3-) + CMP + UMP(2-) + dAMP + dGMP(2-) + dCMP(2-) + dTMP + glycogen + ATP -> ADP + phosphate + biomass | biomass | - | - | -